A KEGG organism pathway
Organism: Streptomyces malaysiensis subsp. malaysiensis DSM 4137 (Prokaryotes > Bacteria > Actinomycetota > Streptomyces)
Projected from a reference pathway through KEGG orthologs, so not all of it need apply to this organism.

Reactions:
  epsilon-Caprolactone => 6-Hydroxyhexanoic acid. epsilon-Caprolactone + H2O <=> 6-Hydroxyhexanoic acid (R03751, EC 3.1.1.17). Catalysed by gluconolactonase: SMALA_8278.
  Adipate semialdehyde => Adipate. Adipate semialdehyde + NADP+ + H2O <=> Adipate + NADPH + H+ (R05099, EC 1.2.1.4). Catalysed by NADP-dependent aldehyde dehydrogenase: SMALA_1828.
  5-Carboxy-2-pentenoyl-CoA => (3S)-3-Hydroxyadipyl-CoA. 5-Carboxy-2-pentenoyl-CoA + H2O <=> (3S)-3-Hydroxyadipyl-CoA (R06942, EC 4.2.1.17). Catalysed by enoyl-CoA hydratase: SMALA_5424; 3-hydroxyacyl-CoA dehydrogenase / enoyl-CoA hydratase / 3-hydroxybutyryl-CoA epimerase: SMALA_6310.
  (3S)-3-Hydroxyadipyl-CoA => 3-Oxoadipyl-CoA. (3S)-3-Hydroxyadipyl-CoA + NAD+ <=> 3-Oxoadipyl-CoA + NADH + H+ (R06941, EC 1.1.1.35). Catalysed by 3-hydroxyacyl-CoA dehydrogenase / enoyl-CoA hydratase / 3-hydroxybutyryl-CoA epimerase: SMALA_6310.

The pathway described above: Caprolactam degradation - Streptomyces malaysiensis subsp. malaysiensis DSM 4137
KEGG pathway smal00930
Class: Metabolism > Xenobiotics biodegradation and metabolism
